Pyrimidine metabolism in an organism or community that the file does not name
Subsystem of P3_C11 (Mvgnu/glyclact), a genome-scale metabolic model of an organism or community that the file does not name. It holds 3 reactions and 3 genes.
The model file names no subsystems; reactions are grouped by the subsystem or pathway that their identifiers have in BiGG, VMH, KEGG or MetaCyc, so a group may be only a fragment of its pathway.

- N-Carbamoyl-beta-alanine + H2O + 2 H+ → Beta-Alanine + CO2 + Ammonium in the cytosol. Beta-ureidopropionase (EC 3.5.1.6), encoded by FEBAMMCA_02344.
- CTP + H2O + H+ → Ammonium + UTP in the cytosol. DCTP deaminase (EC 3.5.4.13), encoded by FEBAMMCA_01337.
- DUMP + H+ + 5,10-Methylenetetrahydrofolate + NADPH → DTMP + NADP+ + 5,6,7,8-Tetrahydrofolate in the cytosol. Thymidylate synthase (FAD dependent) (EC 2.1.1.148), encoded by FEBAMMCA_01687.

Genes: FEBAMMCA_02344, FEBAMMCA_01337, FEBAMMCA_01687